KBase model GCF_000828615.1: Vitamin B6 metabolism
Organism: Thiolapillus brandeum
6 reactions and 6 genes.
The model file names no subsystems; reactions are grouped by the subsystem or pathway that their identifiers have in BiGG, VMH, KEGG or MetaCyc, so a group may be only a fragment of its pathway.

1. pyridoxine 5'-phosphate synthase, EC 2.6.99.2
   1-deoxy-D-xylulose5-phosphate + 3-Amino-2-oxopropyl phosphate => 2 H2O + Phosphate + H+ + Pyridoxine phosphate  (cytosol)
   Genes: TBH_RS05830

2. D-erythrose 4-phosphate:NAD+ oxidoreductase, EC 1.2.1.72
   H2O + NAD + D-Erythrose4-phosphate => NADH + 2 H+ + 4-Phosphoerythronate  (cytosol)
   Genes: TBH_RS13295 and TBH_RS10220

3. NAD-dependent threonine 4-phosphate dehydrogenase, EC 1.1.1.262
   NAD + 4-(Phosphonooxy)-threonine <=> NADH + H+ + 2-Amino-3-oxo-4-phosphonooxybutyrate  (cytosol)
   Genes: TBH_RS13665

4. O-Phospho-4-hydroxy-L-threonine phospho-lyase (adding water), EC 4.2.3.1
   H2O + 4-(Phosphonooxy)-threonine => Phosphate + 4-Hydroxy-L-threonine  (cytosol)
   Genes: TBH_RS09270

5. O-Phospho-4-hydroxy-L-threonine:2-oxoglutarate aminotransferase, EC 2.6.1.52
   2-Oxoglutarate + 4-(Phosphonooxy)-threonine <=> L-Glutamate + 2-Oxo-3-hydroxy-4-phosphobutanoate  (cytosol)
   Genes: TBH_RS11030

6. Pyridoxal 5-phosphate synthase
   L-Glutamine + Glyceraldehyde3-phosphate + D-Ribulose5-phosphate => 3 H2O + Phosphate + Pyridoxal phosphate + L-Glutamate + H+  (cytosol)